Drug metabolism in Homo sapiens (part 4 of 4)
Subsystem of blankName (saracardoso/Metabolic_Models), a genome-scale metabolic model of Homo sapiens. It holds 572 reactions and 55 genes.

reaction | equation | compartment | EC | gene rule | PMID
oxidation of methyl-hydroxy-gliclazide to carboxy-gliclazide in hepatocytes | O2 + Methyl-hydroxy-gliclazide -> H+ + H2O + carboxy-gliclazide | endoplasmic reticulum | - | - | 18204476, 1794262, 17517049, 8825191, 3984386 Closed in the default model.
CRGLZitr | carboxy-gliclazide [endoplasmic reticulum] -> carboxy-gliclazide [cytosol] | several | - | - | - Closed in the default model.
excretion of carboxy-gliclazide into hepatic vein | carboxy-gliclazide [cytosol] -> carboxy-gliclazide [extracellular] | several | - | - | 8825191 Closed in the default model.
hydroxylation of cerivastatin-M1 to M24 in hepatocytes | H+ + NADPH + O2 + cerivastatin-M1 -> H2O + NADP+ + cerivastatin-M24 | endoplasmic reticulum | 1.14.14.1, 1.14.13.- | CYP2C8 or CYP3A4 | 10976657, 12433802, 9172950, 10976657, 20739906, 9804052, 11129127 Closed in the default model.
CRVSM24itr | cerivastatin-M24 [endoplasmic reticulum] -> cerivastatin-M24 [cytosol] | several | - | - | - Closed in the default model.
efflux of cerivastatin-M24 into bile | ATP [cytosol] + H2O [cytosol] + cerivastatin-M24 [cytosol] -> ADP [cytosol] + H+ [cytosol] + Pi [cytosol] + cerivastatin-M24 [extracellular] | several | - | ABCG2 | -
exit of cerivastatin-M24 into hepatic vein | cerivastatin-M24 [cytosol] <-> cerivastatin-M24 [extracellular] | several | - | - | 10976657
exit of cerivastatin-M1 into hepatic vein | cerivastatin-M1 [cytosol] <-> cerivastatin-M1 [extracellular] | several | - | - | 10976657
demethylation of cerivastatin-M23 to M24 in hepatocytes | 2 H+ + NADPH + O2 + SAH + cerivastatin-M23 -> H2O2 + NADP+ + SAM + cerivastatin-M24 | endoplasmic reticulum | 1.14.14.1, 1.14.13.- | CYP2C8 or CYP3A4 | 10976657, 12433802, 9172950, 10976657, 20739906, 9804052, 11129127 Closed in the default model.
cerivastatin uptake by hepatocytes by active transport | ATP [cytosol] + H2O [cytosol] + cerivastatin [extracellular] -> ADP [cytosol] + H+ [cytosol] + Pi [cytosol] + cerivastatin [cytosol] | several | - | - | 10976657 Closed in the default model.
efflux of cerivastatin by P-gp or BCRP from the enterocytes into lumen | ATP [cytosol] + H2O [cytosol] + cerivastatin [cytosol] -> ADP [cytosol] + H+ [cytosol] + Pi [cytosol] + cerivastatin [extracellular] | several | 3.6.3.44 | ABCB1 or ABCG2 | 20103563
cerivastatin uptake by enterocytes | cerivastatin [extracellular] <-> cerivastatin [cytosol] | several | - | - | 10976657
CRVSitr | cerivastatin [cytosol] -> cerivastatin [endoplasmic reticulum] | several | - | - | - Closed in the default model.
demethylation of cerivastatin to M1 in hepatocytes | 2 H+ + NADPH + O2 + SAH + cerivastatin -> H2O2 + NADP+ + SAM + cerivastatin-M1 | endoplasmic reticulum | 1.14.14.1, 1.14.13.- | CYP2C8 or CYP3A4 | 12433802, 9172950, 10976657, 20739906, 9804052, 11129127 Closed in the default model.
glucuronidation of cerivastatin-M1 | UDP-glucuronate + cerivastatin-M1 -> H+ + UDP + cerivastatin-M1-glucuronide | endoplasmic reticulum | 2.4.1.17 | UGT1A1 or UGT1A3 | 9172950, 11950779, 15801541 Closed in the default model.
beta-glucuronidase of cerivastatin-M1-glucuronide to M1 form | H2O + cerivastatin-M1-glucuronide -> glucuronate + cerivastatin-M1 | endoplasmic reticulum | 3.2.1.31 | GUSB | 9172950, 11950779, 15801541 Closed in the default model.
spontaneous conversion of glucuronide to cerivastatin-M22 in hepatocytes | SAM + cerivastatin-M1-glucuronide -> glucuronate + H+ + SAH + cerivastatin-M22 | endoplasmic reticulum | - | - | 9172950, 11950779, 15801541 Closed in the default model.
CRVSM22itr | cerivastatin-M22 [endoplasmic reticulum] -> cerivastatin-M22 [cytosol] | several | - | - | - Closed in the default model.
de-lactonization of cerivastatin-M22 to cerivastatin-M1 in hepatocytes | H+ + H2O + SAH + cerivastatin-M22 -> SAM + cerivastatin-M1 | cytosol | - | - | 9172950, 11950779, 15801541 Closed in the default model.
efflux of cerivastatin-M1 into bile | ATP [cytosol] + H2O [cytosol] + cerivastatin-M1 [cytosol] -> ADP [cytosol] + H+ [cytosol] + Pi [cytosol] + cerivastatin-M1 [extracellular] | several | - | ABCG2 | -
hydroxylation of cerivastatin to M23 in hepatocytes | H+ + NADPH + O2 + cerivastatin -> H2O + NADP+ + cerivastatin-M23 | endoplasmic reticulum | 1.14.14.1 | CYP2C8 | 12433802, 9172950, 10976657, 20739906, 9804052, 11129127 Closed in the default model.
glucuronidation of cerivastatin-M23 | UDP-glucuronate + cerivastatin-M23 -> H+ + UDP + cerivastatin-M23-glucuronide | endoplasmic reticulum | 2.4.1.17 | UGT1A1 or UGT1A3 | 9172950, 11950779, 15801541 Closed in the default model.
beta-glucuronidase of cerivastatin-M23-glucuronide to M23 form | H2O + cerivastatin-M23-glucuronide -> glucuronate + cerivastatin-M23 | endoplasmic reticulum | 3.2.1.31 | GUSB | 9172950, 11950779, 15801541 Closed in the default model.
spontaneous conversion of glucuronide to cerivastatin-M31 in hepatocytes | SAM + cerivastatin-M23-glucuronide -> glucuronate + H+ + SAH + cerivastatin-M31 | endoplasmic reticulum | - | - | 9172950, 11950779, 15801541 Closed in the default model.
cerivastatin uptake by hepatocytes | HCO3- [cytosol] + cerivastatin [extracellular] -> HCO3- [extracellular] + cerivastatin [cytosol] | several | - | SLCO1B1 | - Closed in the default model.
uptake of cyclosporine by the enterocytes | cyclosporine [extracellular] <-> cyclosporine [cytosol] | several | - | - | 1540489
efflux of cyclosporine by P-gp from the enterocytes into lumen | ATP [cytosol] + H2O [cytosol] + cyclosporine [cytosol] -> ADP [cytosol] + H+ [cytosol] + Pi [cytosol] + cyclosporine [extracellular] | several | 3.6.3.44 | ABCB1 | 20103563
CSAitr | cyclosporine [cytosol] <-> cyclosporine [endoplasmic reticulum] | several | - | - | -
formation of deoxy-fluvastatin-dinor | CoA + H2O + NAD+ + fluvastatin -> acetyl-CoA + H+ + H2O2 + NADH + deoxy-fluvastatin-dinor | peroxisome | 1.3.3.6, 4.2.1.17, 1.1.1.35, 2.3.1.16 | ACAA1 or EHHADH or HSD17B4 or ACOX1 | 9804052, 8104114 Closed in the default model.
oxidation of fluvastatin to N-desisopropyl-fluvastatin in hepatocytes | 4 H+ + NADPH + O2 + 3 SAH + fluvastatin -> H2O2 + NADP+ + 3 SAM + N-desisopropyl-fluvastatin | endoplasmic reticulum | 1.14.13.- | CYP2C9 | 10064574, 11368292, 8104114, 9804052 Closed in the default model.
excretion of dehydro-gliclazide into bile | ATP [cytosol] + H2O [cytosol] + dehydro-gliclazide [cytosol] -> ADP [cytosol] + H+ [cytosol] + Pi [cytosol] + dehydro-gliclazide [extracellular] | several | - | - | 1794262 Closed in the default model.
dehydrogenation of gliclazide to dehydro-gliclazide in hepatocytes | NADP+ + Gliclazide -> H+ + NADPH + dehydro-gliclazide | cytosol | - | - | 8825191 Closed in the default model.
excretion of dehydro-gliclazide into hepatic vein | dehydro-gliclazide [cytosol] -> dehydro-gliclazide [extracellular] | several | - | - | 8825191 Closed in the default model.
oxidation of pravastatin to desacyl pravastatin in hepatocytes | 6 H+ + NADPH + 5 SAH + pravastatin -> 2 H2O + NADP+ + 5 SAM + desacyl dehydro-pravastatin | endoplasmic reticulum | 1.14.13.- | CYP3A4 | 9929499, 1680649, 9804052, 11192474 Closed in the default model.
DSPVSitr | desacyl dehydro-pravastatin [endoplasmic reticulum] -> desacyl dehydro-pravastatin [cytosol] | several | - | - | - Closed in the default model.
efflux of desacyl dehydro-pravastatin into bile | ATP [cytosol] + H2O [cytosol] + desacyl dehydro-pravastatin [cytosol] -> ADP [cytosol] + H+ [cytosol] + Pi [cytosol] + desacyl dehydro-pravastatin [extracellular] | several | - | ABCC2 or ABCB11 or ABCG2 | 16714062, 17177112 Closed in the default model.
exit of desacyl dehydro-pravastatin into hepatic vein | desacyl dehydro-pravastatin [cytosol] -> desacyl dehydro-pravastatin [extracellular] | several | - | - | 1680649, 11192473, 9804052, 16714062, 18563955 Closed in the default model.
formation of epoxy derivative of tacrolimus in hepatocytes | 3 H+ + O2 + 3 SAH + Tacrolimus -> 3 SAM + 31-O-Desmethyl,19-Hydroxy,37, 39-Epoxy-tacrolimus | endoplasmic reticulum | - | - | 12190331, 7536652, 17965516, 16501005 Closed in the default model.
glucuronidation of fluvastatin | UDP-glucuronate + fluvastatin -> H+ + UDP + fluvstatin-glucuronide | endoplasmic reticulum | - | - | 15801541, 11950779, 8104114 Closed in the default model.
spontaneous conversion of glucuronide to trans-lactone-fluvastatin in hepatocytes | fluvstatin-glucuronide -> glucuronate + trans-lactone-fluvastatin | endoplasmic reticulum | - | - | 15801541, 11950779, 8104114 Closed in the default model.
hydrolysis of lactone to fluvastatin in hepatocytes | H2O + trans-lactone-fluvastatin -> fluvastatin | endoplasmic reticulum | - | - | 15801541, 11950779, 8104114 Closed in the default model.
TLACFVSitr | trans-lactone-fluvastatin [endoplasmic reticulum] -> trans-lactone-fluvastatin [cytosol] | several | - | - | - Closed in the default model.
exit of trans-lactone-fluvastatin into hepatic vein for excretion in urine | trans-lactone-fluvastatin [cytosol] -> trans-lactone-fluvastatin [extracellular] | several | - | - | 8104114, 11368292 Closed in the default model.
efflux of fluvastatin into bile for excretion into faeces | ATP [cytosol] + H2O [cytosol] + fluvastatin [cytosol] -> ADP [cytosol] + H+ [cytosol] + Pi [cytosol] + fluvastatin [extracellular] | several | - | - | - Closed in the default model.
uptake of fluvastatin by enterocytes | HCO3- [cytosol] + fluvastatin [extracellular] -> HCO3- [extracellular] + fluvastatin [cytosol] | several | - | SLCO2B1 | - Closed in the default model.
efflux of fluvastatin from enterocytes into portal blood | fluvastatin [cytosol] -> fluvastatin [extracellular] | several | - | - | 11368292 Closed in the default model.
threo isomer formation of fluvastatin | fluvastatin -> threo-isomer of fluvastain | cytosol | - | - | 8104114 Closed in the default model.
exit of threo-isomer of fluvastain into hepatic vein for excretion in urine | threo-isomer of fluvastain [cytosol] -> threo-isomer of fluvastain [extracellular] | several | - | - | 8104114, 11368292 Closed in the default model.
FVSitx | fluvastatin [cytosol] -> fluvastatin [peroxisome] | several | - | - | - Closed in the default model.
FVSCOAhc | ATP + CoA + fluvastatin -> AMP + PPi + fluvastatin-CoA form | cytosol | - | - | - Closed in the default model.
FVSCOAitx | fluvastatin-CoA form [cytosol] -> fluvastatin-CoA form [peroxisome] | several | - | - | - Closed in the default model.
beta oxidation (4 cycles) & CYP oxidation of fluvastatin-CoA to des-isoproylpropionic-acid-fluvastatin-CoA in hepatocytes | 4 CoA + 2 H2O + 4 NAD+ + NADPH + 2 O2 + fluvastatin-CoA form -> 4 acetyl-CoA + 3 H+ + 2 H2O2 + 4 NADH + NADP+ + des-isoproylpropionic-acid-fluvastatin-CoA | peroxisome | 1.3.3.6, 4.2.1.17, 1.1.1.35, 2.3.1.16, 1.14.13.- | ACAA1 or EHHADH or HSD17B4 or CYP2C9 or ACOX1 | 9804052, 8104114 Closed in the default model.
PROFVSCOAitx | des-isoproylpropionic-acid-fluvastatin-CoA [peroxisome] -> des-isoproylpropionic-acid-fluvastatin-CoA [cytosol] | several | - | - | - Closed in the default model.
thioesterase/ hydrolase for release of des-isoproylpropionic-acid-fluvastatin in hepatocytes | H2O + 2 SAM + des-isoproylpropionic-acid-fluvastatin-CoA -> CoA + 2 H+ + 2 SAH + des-isoproylpropionic-acid-fluvastatin | cytosol | - | - | 9804052, 8104114 Closed in the default model.
exit of des-isoproylpropionic-acid-fluvastatin into hepatic vein | des-isoproylpropionic-acid-fluvastatin [cytosol] -> des-isoproylpropionic-acid-fluvastatin [extracellular] | several | - | - | 8104114, 11368292 Closed in the default model.
FVSitr | fluvastatin [cytosol] -> fluvastatin [endoplasmic reticulum] | several | - | - | - Closed in the default model.
excretion of gliclazide into bile | ATP [cytosol] + H2O [cytosol] + Gliclazide [cytosol] -> ADP [cytosol] + H+ [cytosol] + Pi [cytosol] + Gliclazide [extracellular] | several | - | - | 1794262 Closed in the default model.
uptake of gliclazide into enterocytes | Gliclazide [extracellular] -> Gliclazide [cytosol] | several | - | - | 18844675, 1794262 Closed in the default model.
GLZitr | Gliclazide [cytosol] -> Gliclazide [endoplasmic reticulum] | several | - | - | - Closed in the default model.
oxidation of gliclazide to methyl-hydroxy-gliclazide in hepatocytes | H+ + NADPH + O2 + Gliclazide -> H2O + NADP+ + Methyl-hydroxy-gliclazide | endoplasmic reticulum | 1.14.13.-, 1.14.14.1 | CYP2C18 or CYP2C9 or CYP2C19 | 18204476, 1794262, 17517049, 8825191, 3984386 Closed in the default model.
MHGLZitr | Methyl-hydroxy-gliclazide [endoplasmic reticulum] -> Methyl-hydroxy-gliclazide [cytosol] | several | - | - | - Closed in the default model.
excretion of Methyl-hydroxy-gliclazide into bile | ATP [cytosol] + H2O [cytosol] + Methyl-hydroxy-gliclazide [cytosol] -> ADP [cytosol] + H+ [cytosol] + Pi [cytosol] + Methyl-hydroxy-gliclazide [extracellular] | several | - | - | 1794262 Closed in the default model.
excretion of Methyl-hydroxy-gliclazide into hepatic vein | Methyl-hydroxy-gliclazide [cytosol] -> Methyl-hydroxy-gliclazide [extracellular] | several | - | - | 8825191 Closed in the default model.
oxidation of losartan to active metabolite EXP3174 (M6) in hepatocytes | O2 + Losartan -> H+ + H2O + Losartan-E3174/ losartan-M6 | endoplasmic reticulum | 1.14.13.- | CYP2C9 or CYP3A4 | 16029066, 7736913, 1352222, 8529329, 7736926, 11408373 Closed in the default model.
glucuronidation of losartan-M6 to losartan-M4 in hepatocytes | UDP-glucuronate + Losartan-E3174/ losartan-M6 -> UDP + Losartan-M4 (glucuronide derivative) | endoplasmic reticulum | - | - | 16029066, 1352222, 18378273 Closed in the default model.
LST4EXPitr | Losartan-E3174/ losartan-M6 [endoplasmic reticulum] -> Losartan-E3174/ losartan-M6 [cytosol] | several | - | - | - Closed in the default model.
uptake of Losartan-E3174 into hepatocytes | chloride [cytosol] + Losartan-E3174/ losartan-M6 [extracellular] -> chloride [extracellular] + Losartan-E3174/ losartan-M6 [cytosol] | several | - | - | 12024214 Closed in the default model.
uptake of losartan via antiport into enterocytes | chloride [cytosol] + Losartan [extracellular] <-> chloride [extracellular] + Losartan [cytosol] | several | - | - | 12024214
efflux of Torasemide-M1 into hepatic vein | chloride [extracellular] + Torasemide-M1 [cytosol] -> chloride [cytosol] + Torasemide-M1 [extracellular] | several | - | - | 9474471 Closed in the default model.
uptake of Losartan-N2-glucuronide / Losartan-M7 into hepatocytes | chloride [cytosol] + Losartan-N2-glucuronide / Losartan-M7 [extracellular] -> chloride [extracellular] + Losartan-N2-glucuronide / Losartan-M7 [cytosol] | several | - | - | 12024214 Closed in the default model.
efflux of Torasemide-M3 into hepatic vein | chloride [extracellular] + Torasemide-M3 [cytosol] -> chloride [cytosol] + Torasemide-M3 [extracellular] | several | - | - | 9474471 Closed in the default model.
efflux of Torasemide-M5 into hepatic vein | chloride [extracellular] + Torasemide-M5 [cytosol] -> chloride [cytosol] + Torasemide-M5 [extracellular] | several | - | - | 9474471 Closed in the default model.
efflux of Torasemide into hepatic vein | chloride [extracellular] + Torasemide [cytosol] -> chloride [cytosol] + Torasemide [extracellular] | several | - | - | 9474471 Closed in the default model.
uptake of torasemide into enterocytes via antiport | HCO3- [cytosol] + Torasemide [extracellular] -> HCO3- [extracellular] + Torasemide [cytosol] | several | - | - | - Closed in the default model.
TMDitr | Torasemide [cytosol] -> Torasemide [endoplasmic reticulum] | several | - | - | - Closed in the default model.
tolyl methylhydroxylation of torasemide in hepatocytes | H+ + NADPH + O2 + Torasemide -> H2O + NADP+ + Torasemide-M1 | endoplasmic reticulum | 1.14.13.- | CYP2C9 | 7891318, 9474471, 15592327, 16969365, 19442083 Closed in the default model.
oxidation of torasemide-M1 to M5 in hepatocytes | O2 + Torasemide-M1 -> H+ + H2O + Torasemide-M5 | endoplasmic reticulum | 1.14.13.- | CYP2C9 | 7891318, 9474471, 15592327, 16969365, 19442083 Closed in the default model.
TMDM1itr | Torasemide-M1 [endoplasmic reticulum] -> Torasemide-M1 [cytosol] | several | - | - | - Closed in the default model.
hydroxylation of torasemide to torasemide-M3 in hepatocytes | H+ + NADPH + O2 + Torasemide -> H2O + NADP+ + Torasemide-M3 | endoplasmic reticulum | - | - | 7891318, 9474471, 15592327, 16969365, 19442083 Closed in the default model.
uptake of torasemide into hepatocytes via OAT1 | AKG [cytosol] + Na+ [extracellular] + Torasemide [extracellular] -> AKG [extracellular] + Na+ [cytosol] + Torasemide [cytosol] | several | - | SLC22A6 | 15039295, 16934049, 15592327, 10919840 Closed in the default model.
uptake of torasemide into enterocytes via diffusion | Torasemide [extracellular] -> Torasemide [cytosol] | several | - | - | - Closed in the default model.
efflux of losartan by P-gp from the enterocytes into lumen | ATP [cytosol] + H2O [cytosol] + Losartan [cytosol] -> ADP [cytosol] + H+ [cytosol] + Pi [cytosol] + Losartan [extracellular] | several | 3.6.3.44 | ABCB1 | 20103563
uptake of losartan via diffusion into enterocytes | Losartan [extracellular] -> Losartan [cytosol] | several | - | - | 10725273, 18824524 Closed in the default model.
LSTNitr | Losartan [cytosol] -> Losartan [endoplasmic reticulum] | several | - | - | - Closed in the default model.
formation of losartan-N1-glucuronide in hepatocytes | UDP-glucuronate + Losartan -> UDP + Losartan-N1-glucuronide | endoplasmic reticulum | 2.4.1.17 | UGT1A10 | 18378273 Closed in the default model.
oxidation of losartan to Losartan-M1 in hepatocytes | H+ + NADPH + O2 + Losartan -> H2O + NADP+ + Losartan-M1 | endoplasmic reticulum | 1.14.13.- | CYP2C9 or CYP3A4 | 16029066, 1352222, 18378273 Closed in the default model.
oxidation of losartan to Losartan-M2 in hepatocytes | H+ + NADPH + O2 + Losartan -> H2O + NADP+ + Losartan-M2 | endoplasmic reticulum | 1.14.13.- | CYP2C9 or CYP3A4 | 16029066, 1352222, 18378273 Closed in the default model.
oxidation of losartan to Losartan-M5 in hepatocytes | H+ + NADPH + O2 + Losartan -> H2O + NADP+ + Losartan-M5 | endoplasmic reticulum | 1.14.13.- | CYP2C9 or CYP3A4 | 16029066, 1352222, 18378273 Closed in the default model.
glucuronidation of losartan to losartan-M7/Losartan-N2-glucuronide in hepatocytes | UDP-glucuronate + Losartan -> UDP + Losartan-N2-glucuronide / Losartan-M7 | endoplasmic reticulum | 2.4.1.17 | UGT2B7 or UGT2B17 or UGT1A9 or UGT1A1 or UGT1A8 or UGT1A10 or UGT1A3 or UGT1A7 or UGT1A4 | 16029066, 1352222, 18378273 Closed in the default model.
LSTNM7itr | Losartan-N2-glucuronide / Losartan-M7 [endoplasmic reticulum] -> Losartan-N2-glucuronide / Losartan-M7 [cytosol] | several | - | - | - Closed in the default model.
reconversion of open acid form to lactone form of lovastatin | ATP + lovastatin-hydroxyacid form -> AMP + PPi + lovastatin lactone form | cytosol | - | - | 11560866, 7905377, 11950779 Closed in the default model.
conversion of pro-durg lovastatin to active hydroxyacid form in hepatocytes | H2O + lovastatin lactone form -> H+ + lovastatin-hydroxyacid form | cytosol | 3.1.1.2 | PON3 | 9929499, 15772423, 1929403
efflux of lovastatin acid by P-gp from the enterocytes into lumen | ATP [cytosol] + H2O [cytosol] + lovastatin-hydroxyacid form [cytosol] -> ADP [cytosol] + H+ [cytosol] + Pi [cytosol] + lovastatin-hydroxyacid form [extracellular] | several | 3.6.3.44 | ABCB1 | 20103563
LVSTACIDitr | lovastatin-hydroxyacid form [cytosol] <-> lovastatin-hydroxyacid form [endoplasmic reticulum] | several | - | - | -
hydroxylation of lovastatin-hydroxyacid form to 6-beta-hydroxy-lovastatin-acid form | H+ + NADPH + O2 + lovastatin-hydroxyacid form -> H2O + NADP+ + 6'-beta-hydroxy-lovastatin-acid form | endoplasmic reticulum | 1.14.13.-, 1.14.14.1 | CYP3A5 or CYP2C8 or CYP3A4 | 15998357
hydroxylation of lovastatin-hydroxyacid form to 6-beta-hydroxy-lovastatin-acid form | H+ + NADPH + O2 + lovastatin-hydroxyacid form -> 2 H2O + NADP+ + 6'-exomethylene-lovastatin-acid form | endoplasmic reticulum | 1.14.13.-, 1.14.14.1 | CYP3A5 or CYP2C8 or CYP3A4 | 15998357
efflux of lovastatin lactone by P-gp from the enterocytes into lumen | ATP [cytosol] + H2O [cytosol] + lovastatin lactone form [cytosol] -> ADP [cytosol] + H+ [cytosol] + Pi [cytosol] + lovastatin lactone form [extracellular] | several | 3.6.3.44 | ABCB1 | 20103563
uptake of lovastatin by enterocytes | lovastatin lactone form [extracellular] <-> lovastatin lactone form [cytosol] | several | - | - | 16714062
LVSTitr | lovastatin lactone form [cytosol] <-> lovastatin lactone form [endoplasmic reticulum] | several | - | - | -
oxidation of lovastatin to 3-hydroxy-lovastatin in hepatocytes | H+ + NADPH + O2 + lovastatin lactone form -> H2O + NADP+ + 3''-hydroxy-lovastatin lactone form | endoplasmic reticulum | 1.14.13.-, 1.14.14.1 | CYP3A5 or CYP2C8 or CYP3A4 | 1929403, 15998357, 11029845
3HLVSTitr | 3''-hydroxy-lovastatin lactone form [endoplasmic reticulum] <-> 3''-hydroxy-lovastatin lactone form [cytosol] | several | - | - | -
oxidation of lovastatin to 6-beta-hydroxy-lovastatin in hepatocytes | H+ + NADPH + O2 + lovastatin lactone form -> H2O + NADP+ + 6'-beta-hydroxy-lovastatin lactone form | endoplasmic reticulum | 1.14.13.-, 1.14.14.1 | CYP3A5 or CYP2C8 or CYP3A4 | 1929403, 15998357, 11029845
oxidation of lovastatin to 6-exomethylene-lovastatin in hepatocytes | H+ + NADPH + O2 + lovastatin lactone form -> 2 H2O + NADP+ + 6'-exomethylene-lovastatin lactone form | endoplasmic reticulum | 1.14.13.-, 1.14.14.1 | CYP3A5 or CYP2C8 or CYP3A4 | 1929403, 15998357, 11029845
efflux of midazolam-glucuronide into hepatic vein | Midazolam-glucuronide [cytosol] -> Midazolam-glucuronide [extracellular] | several | - | - | 18256203, 7199324 Closed in the default model.
uptake of midazolam by enterocytes | Midazolam [extracellular] <-> Midazolam [cytosol] | several | - | - | 17498391
efflux of midazolam by P-gp from the enterocytes into lumen | ATP [cytosol] + H2O [cytosol] + Midazolam [cytosol] -> ADP [cytosol] + H+ [cytosol] + Pi [cytosol] + Midazolam [extracellular] | several | 3.6.3.44 | ABCB1 | 12751631
MDZitr | Midazolam [cytosol] <-> Midazolam [endoplasmic reticulum] | several | - | - | -
MDZGLChr | UDP-glucuronate + Midazolam -> UDP + Midazolam-glucuronide | endoplasmic reticulum | - | - | - Closed in the default model.
MDZGLCitr | Midazolam-glucuronide [endoplasmic reticulum] -> Midazolam-glucuronide [cytosol] | several | - | - | - Closed in the default model.
efflux of pitavastatin by BCRP from the enterocytes into lumen | ATP [cytosol] + H2O [cytosol] + pitavastatin [cytosol] -> ADP [cytosol] + H+ [cytosol] + Pi [cytosol] + pitavastatin [extracellular] | several | - | ABCG2 | -
efflux of pitavastatin from enterocytes into portal blood | pitavastatin [cytosol] <-> pitavastatin [extracellular] | several | - | - | 17721009, 17657716, 17086094
uptake of pitavastatin by enterocytes | HCO3- [cytosol] + pitavastatin [extracellular] -> HCO3- [extracellular] + pitavastatin [cytosol] | several | - | SLCO1A2 or SLCO2B1 | - Closed in the default model.
PTVSTitr | pitavastatin [cytosol] <-> pitavastatin [endoplasmic reticulum] | several | - | - | -
glucuronidation of pitavastatin in hepatocytes | 2 UDP-glucuronate + pitavastatin -> 2 UDP + pitavastatin-glucuronide | endoplasmic reticulum | 2.4.1.17 | UGT1A6 or UGT2B7 or UGT1A1 or UGT1A3 or UGT1A4 | 12519692, 15801541, 11950779 Closed in the default model.
spontaneous conversion of glucuronide to lactone form of pitavastatin in hepatocytes | pitavastatin-glucuronide -> 2 glucuronate + pitavastatin-lactone | endoplasmic reticulum | - | - | 12519692, 15801541, 11950779 Closed in the default model.
hydrolysis of latone to free acid form of pitavastatin in hepatocytes | 2 H2O + pitavastatin-lactone -> 2 H+ + pitavastatin | endoplasmic reticulum | 3.1.1.2 | PON3 | 12519692, 15801541, 11950779 Closed in the default model.
oxidation of pitavastatin to pitavastatin-M13 in hepatocytes | H+ + NADPH + 2 O2 + pitavastatin -> H2O2 + NADP+ + pitavastatin-M13 | endoplasmic reticulum | 1.14.13.-, 1.14.14.1 | CYP2C9 or CYP2C8 | 12519692, 10077432 Closed in the default model.
PTVSTM13itr | pitavastatin-M13 [endoplasmic reticulum] -> pitavastatin-M13 [cytosol] | several | - | - | - Closed in the default model.
PTVSTM13te | pitavastatin-M13 [cytosol] -> pitavastatin-M13 [extracellular] | several | - | - | - Closed in the default model.
oxidation of pitavastatin to pitavastatin-M3 in hepatocytes | O2 + pitavastatin -> 2 H2O + pitavastatin-M3 | endoplasmic reticulum | 1.14.13.- | CYP3A4 | 12519692, 10077432
PTVSTLACitr | pitavastatin-lactone [endoplasmic reticulum] -> pitavastatin-lactone [cytosol] | several | - | - | - Closed in the default model.
exit of pravastatin-lactone into hepatic vein | pitavastatin-lactone [cytosol] -> pitavastatin-lactone [extracellular] | several | - | - | 12519692, 22356292 Closed in the default model.
pravastatin efflux into lumen for excretion into feces | ATP [cytosol] + H2O [cytosol] + pravastatin [cytosol] -> ADP [cytosol] + H+ [cytosol] + Pi [cytosol] + pravastatin [extracellular] | several | - | ABCC2 or ABCG2 | 17177112 Closed in the default model.
uptake of pravastatin by enterocytes via proton coupled mechanism | H+ [extracellular] + pravastatin [extracellular] -> H+ [cytosol] + pravastatin [cytosol] | several | - | - | 11192473, 1680649, 11192473 Closed in the default model.
pravastatin exit into portal blood | pravastatin [cytosol] -> pravastatin [extracellular] | several | - | - | 11192473 Closed in the default model.
uptake of pravastatin by enterocytes | HCO3- [cytosol] + pravastatin [extracellular] -> HCO3- [extracellular] + pravastatin [cytosol] | several | - | SLCO2B1 | 12724351 Closed in the default model.
PVSitr | pravastatin [cytosol] -> pravastatin [endoplasmic reticulum] | several | - | - | - Closed in the default model.
glucuronidation of pravastatin in hepatocytes | UDP-glucuronate + pravastatin -> H+ + UDP + pravastatin glucuronide | endoplasmic reticulum | - | - | 1680649, 11950779 Closed in the default model.
PVSGLUCitr | pravastatin glucuronide [endoplasmic reticulum] -> pravastatin glucuronide [cytosol] | several | - | - | - Closed in the default model.
efflux of pravastatin glucuronide into bile | ATP [cytosol] + H2O [cytosol] + pravastatin glucuronide [cytosol] -> ADP [cytosol] + H+ [cytosol] + Pi [cytosol] + pravastatin glucuronide [extracellular] | several | - | ABCC2 or ABCB11 or ABCG2 | 16714062, 17177112 Closed in the default model.
exit of pravastatin glucuronide into hepatic vein | pravastatin glucuronide [cytosol] -> pravastatin glucuronide [extracellular] | several | - | - | 1680649, 11192473, 9804052, 16714062, 18563955 Closed in the default model.
formation of triol metabolite of pravastatin in hepatocytes | 2 H+ + 2 NADPH + 2 O2 + pravastatin -> H2O2 + 2 NADP+ + triol metabolite of pravastatin | endoplasmic reticulum | 1.14.13.- | CYP3A4 | 9929499, 1680649, 9804052, 11192474 Closed in the default model.
TRIPVSitr | triol metabolite of pravastatin [endoplasmic reticulum] -> triol metabolite of pravastatin [cytosol] | several | - | - | - Closed in the default model.
efflux of triol metabolite of pravastatin into bile | ATP [cytosol] + H2O [cytosol] + triol metabolite of pravastatin [cytosol] -> ADP [cytosol] + H+ [cytosol] + Pi [cytosol] + triol metabolite of pravastatin [extracellular] | several | - | ABCC2 or ABCB11 or ABCG2 | 16714062, 17177112 Closed in the default model.
exit of triol metabolite of pravastatin into hepatic vein | triol metabolite of pravastatin [cytosol] -> triol metabolite of pravastatin [extracellular] | several | - | - | 1680649, 11192473, 9804052, 16714062, 18563955 Closed in the default model.
efflux of simvastatin dihydroxy acid form into bile | ATP [cytosol] + H2O [cytosol] + simvastatin dihydroxy acid form [cytosol] -> ADP [cytosol] + H+ [cytosol] + Pi [cytosol] + simvastatin dihydroxy acid form [extracellular] | several | - | ABCB1 | -
efflux of simvastatin dihydroxy acid form into hepatic vein | simvastatin dihydroxy acid form [cytosol] <-> simvastatin dihydroxy acid form [extracellular] | several | - | - | 1971563
beta-glucuronidation of simvastatin-acyl-glucuronide to simvastatin dihydroxy acid form | H2O + simvastatin-acyl-glucuronide -> glucuronate + H+ + simvastatin dihydroxy acid form | endoplasmic reticulum | 3.2.1.31 | GUSB | 11950779 Closed in the default model.
glucuronidation of the open acid form of simvastatin | UDP-glucuronate + simvastatin dihydroxy acid form -> UDP + simvastatin-acyl-glucuronide | endoplasmic reticulum | 2.4.1.17 | UGT1A1 or UGT1A3 | 11950779 Closed in the default model.
spontaneous conversion of glucuronide to lactone form of simvastatin | simvastatin-acyl-glucuronide -> glucuronate + simvastatin lactone form | endoplasmic reticulum | - | - | 11950779 Closed in the default model.
efflux of simvastatin by P-gp from the enterocytes into lumen | ATP [cytosol] + H2O [cytosol] + simvastatin lactone form [cytosol] -> ADP [cytosol] + H+ [cytosol] + Pi [cytosol] + simvastatin lactone form [extracellular] | several | 3.6.3.44 | ABCB1 | 15616150
uptake of simvastatin by enterocytes | simvastatin lactone form [extracellular] <-> simvastatin lactone form [cytosol] | several | - | - | 16714062
conversion of simvastatin pro-drug to active form | H2O + simvastatin lactone form -> H+ + simvastatin dihydroxy acid form | cytosol | 3.1.1.2 | PON3 | 1976071, 9321523, 1971563, 11950779 Closed in the default model.
conversion of open acid form to lactone form of simvastatin | ATP + simvastatin dihydroxy acid form -> AMP + PPi + simvastatin lactone form | cytosol | - | - | 11950779 Closed in the default model.
SMVitr | simvastatin lactone form [cytosol] -> simvastatin lactone form [endoplasmic reticulum] | several | - | - | - Closed in the default model.
SMVACIDitr | simvastatin dihydroxy acid form [cytosol] -> simvastatin dihydroxy acid form [endoplasmic reticulum] | several | - | - | - Closed in the default model.
uptake of simvastatin by hepatocytes | HCO3- [cytosol] + simvastatin lactone form [extracellular] -> HCO3- [extracellular] + simvastatin lactone form [cytosol] | several | - | SLCO1B1 | 21245207, 19785645, 21942630 Closed in the default model.
uptake of tacrolimus by enterocytes | Tacrolimus [extracellular] <-> Tacrolimus [cytosol] | several | - | - | 12676880
efflux of tacrolimus into intestinal lumen by P-gp | ATP [cytosol] + H2O [cytosol] + Tacrolimus [cytosol] -> ADP [cytosol] + H+ [cytosol] + Pi [cytosol] + Tacrolimus [extracellular] | several | - | ABCB1 | -
TACRitr | Tacrolimus [cytosol] <-> Tacrolimus [endoplasmic reticulum] | several | - | - | -